Murein Recycling in an organism or community that the file does not name
Subsystem of 151 (SBRG/bigg_models), a genome-scale metabolic model of an organism or community that the file does not name. It holds 38 reactions and 29 genes.

1. D-alanine-D-alanine dipeptidase (ALAALAD), EC 3.4.13.22
   H2O + D-Alanyl-D-alanine -> 2 D-Alanine  (cytosol)
   Genes: ECW_m1616

2. Murein D,D-endopeptidase (murein3px4p) (periplasm) (MDDEP2pp)
   H2O + two disacharide linked murein units, tripeptide crosslinked tetrapeptide (A2pm->D-ala) (middle of chain) -> two linked disacharide tetrapeptide and tripeptide murein units (uncrosslinked, middle of chain)  (periplasm)
   Genes: ECW_m3454 or ECW_m2517 or ECW_m2336

3. Murein lytic transglycosylase (murein4p3p) (periplasm) (MLTGY2pp)
   two linked disacharide tetrapeptide and tripeptide murein units (uncrosslinked, middle of chain) -> N-Acetyl-D-glucosamine(anhydrous)N-Acetylmuramyl-tripeptide + N-Acetyl-D-glucosamine(anhydrous)N-Acetylmuramyl-tetrapeptide  (periplasm)
   Genes: ECW_m1279 or ECW_m2786 or ECW_m3221 or ECW_m4754 or ECW_m3024 or ECW_m2900

4. N-Acetyl-D-glucosamine(anhydrous)N-Acetylmuramyl-tripeptide amidase (periplasm) (AGM3PApp)
   H2O + N-Acetyl-D-glucosamine(anhydrous)N-Acetylmuramyl-tripeptide -> L-alanine-D-glutamate-meso-2,6-diaminoheptanedioate + N-Acetyl-D-glucosamine(anhydrous)N-Acetylmuramic acid  (periplasm)
   Genes: ECW_m2663 or ECW_m3059 or ECW_m4531

5. Tripeptide (LalaDgluMdap) transport via ABC system (periplasm) (3PEPTabcpp)
   L-alanine-D-glutamate-meso-2,6-diaminoheptanedioate [periplasm] + H2O [cytosol] + ATP [cytosol] -> Phosphate [cytosol] + ADP [cytosol] + H+ [cytosol] + L-alanine-D-glutamate-meso-2,6-diaminoheptanedioate [cytosol]
   Genes: ECW_m1427 and ECW_m1336 and ECW_m1337 and ECW_m1338 and ECW_m1339

6. L-alanyl-gamma-D-glutamyl-meso-diaminopimelate hydrolase (LADGMDH)
   L-alanine-D-glutamate-meso-2,6-diaminoheptanedioate + H2O -> meso-2,6-Diaminoheptanedioate + L-alanine-D-glutamate  (cytosol)
   Genes: ECW_m1422

7. L-alanyl-gamma-glutamate epimerase (ALAGLUE), EC 5.1.1.20
   L-alanine-D-glutamate <-> L-alanine-L-glutamate  (cytosol)
   Genes: ECW_m1421

8. L-alanyl-gamma-L-glutamate peptidase (LALGP), EC 3.4.13.18
   H2O + L-alanine-L-glutamate -> L-Alanine + L-Glutamate  (cytosol)
   Genes: ECW_m0351

9. UDP-N-acetylmuramate:L-alanyl-gamma-D-glutamyl-meso-diaminopimelate ligase (UM3PL)
   UDP-N-acetylmuramate + L-alanine-D-glutamate-meso-2,6-diaminoheptanedioate + ATP -> Phosphate + UDP-N-acetylmuramoyl-L-alanyl-D-gamma-glutamyl-meso-2,6-diaminopimelate + H+ + ADP  (cytosol)
   Genes: ECW_m4594

10. GlcNAc-anhMurNAc transport in via proton symport (periplasm) (AGMt2pp)
   N-Acetyl-D-glucosamine(anhydrous)N-Acetylmuramic acid [periplasm] + H+ [periplasm] -> N-Acetyl-D-glucosamine(anhydrous)N-Acetylmuramic acid [cytosol] + H+ [cytosol]
   Genes: ECW_m0505

11. N-Acetyl-D-glucosamine(anhydrous)N-Acetylmuramyl beta -1,4-N-acetylglucosaminidase (AGMH)
   H2O + N-Acetyl-D-glucosamine(anhydrous)N-Acetylmuramic acid -> N-Acetyl-D-glucosamine + 1,6-anhydrous-N-Acetylmuramate  (cytosol)
   Genes: ECW_m1215

12. N-acetylglucosamine kinase (ACGAMK), EC 2.7.1.59
   ATP + N-Acetyl-D-glucosamine -> N-Acetyl-D-glucosamine 6-phosphate + ADP + H+  (cytosol)
   Genes: ECW_m1227

13. 1,6-anhydrous-N-Acetylmuramate kinase (ANHMK)
   ATP + H2O + 1,6-anhydrous-N-Acetylmuramate -> N-acetylmuramate 6-phosphate + H+ + ADP  (cytosol)
   Genes: ECW_m1808

14. GlcNAc-anhMurNAc tripeptide transport in via proton symport (periplasm) (AGM3Pt2pp)
   H+ [periplasm] + N-Acetyl-D-glucosamine(anhydrous)N-Acetylmuramyl-tripeptide [periplasm] -> N-Acetyl-D-glucosamine(anhydrous)N-Acetylmuramyl-tripeptide [cytosol] + H+ [cytosol]
   Genes: ECW_m0505

15. N-Acetyl-D-glucosamine(anhydrous)N-Acetylmuramyl-tripeptide amidase (AGM3PA)
   H2O + N-Acetyl-D-glucosamine(anhydrous)N-Acetylmuramyl-tripeptide -> N-Acetyl-D-glucosamine(anhydrous)N-Acetylmuramic acid + L-alanine-D-glutamate-meso-2,6-diaminoheptanedioate  (cytosol)
   Genes: ECW_m0107

16. N-Acetyl-D-glucosamine(anhydrous)N-Acetylmuramyl-tripeptide beta -1,4-N-acetylglucosaminidase (AGM3PH)
   H2O + N-Acetyl-D-glucosamine(anhydrous)N-Acetylmuramyl-tripeptide -> N-Acetyl-D-glucosamine + 1,6-anhydrous-N-Acetylmuramyl-tripeptide  (cytosol)
   Genes: ECW_m1215

17. Anhydrous-N-Acetylmuramyl-tripeptide amidase (AM3PA)
   1,6-anhydrous-N-Acetylmuramyl-tripeptide + H2O -> 1,6-anhydrous-N-Acetylmuramate + L-alanine-D-glutamate-meso-2,6-diaminoheptanedioate  (cytosol)
   Genes: ECW_m0107

18. GlcNAc-anhMurNAc tetrapeptide transport in via proton symport (periplasm) (AGM4Pt2pp)
   H+ [periplasm] + N-Acetyl-D-glucosamine(anhydrous)N-Acetylmuramyl-tetrapeptide [periplasm] -> H+ [cytosol] + N-Acetyl-D-glucosamine(anhydrous)N-Acetylmuramyl-tetrapeptide [cytosol]
   Genes: ECW_m0505

19. N-Acetyl-D-glucosamine(anhydrous)N-Acetylmuramyl-tetrapeptide amidase (AGM4PA)
   H2O + N-Acetyl-D-glucosamine(anhydrous)N-Acetylmuramyl-tetrapeptide -> L-alanine-D-glutamate-meso-2,6-diaminoheptanedioate-D-alanine + N-Acetyl-D-glucosamine(anhydrous)N-Acetylmuramic acid  (cytosol)
   Genes: ECW_m0107

20. Tetrapeptide L,D-carboxypeptidase (4PCP)
   L-alanine-D-glutamate-meso-2,6-diaminoheptanedioate-D-alanine + H2O -> L-alanine-D-glutamate-meso-2,6-diaminoheptanedioate + D-Alanine  (cytosol)
   Genes: ECW_m1278

21. UDP-N-acetylmuramate:L-alanyl-gamma-D-glutamyl-meso-diaminopimelate-D-alanine ligase (UM4PL)
   UDP-N-acetylmuramate + ATP + L-alanine-D-glutamate-meso-2,6-diaminoheptanedioate-D-alanine -> Phosphate + UDP-N-acetylmuramoyl-L-alanyl-D-gamma-glutamyl-meso-2,6-diaminopimelate-D-alanine + H+ + ADP  (cytosol)
   Genes: ECW_m4594

22. UDP-N-acetylmuramoyl-L-alanyl-D-gamma-glutamyl-meso-2,6-diaminopimelate-D-alanine L,D-carboxypeptidase (UM4PCP)
   UDP-N-acetylmuramoyl-L-alanyl-D-gamma-glutamyl-meso-2,6-diaminopimelate-D-alanine + H2O -> UDP-N-acetylmuramoyl-L-alanyl-D-gamma-glutamyl-meso-2,6-diaminopimelate + D-Alanine  (cytosol)
   Genes: ECW_m1278

23. N-Acetyl-D-glucosamine(anhydrous)N-Acetylmuramyl-tetrapeptide L,D-carboxypeptidase (AGM4PCP)
   H2O + N-Acetyl-D-glucosamine(anhydrous)N-Acetylmuramyl-tetrapeptide -> N-Acetyl-D-glucosamine(anhydrous)N-Acetylmuramyl-tripeptide + D-Alanine  (cytosol)
   Genes: ECW_m1278

24. N-Acetyl-D-glucosamine(anhydrous)N-Acetylmuramyl-tetrapeptide beta -1,4-N-acetylglucosaminidase (AGM4PH)
   H2O + N-Acetyl-D-glucosamine(anhydrous)N-Acetylmuramyl-tetrapeptide -> N-Acetyl-D-glucosamine + 1,6-anhydrous-N-Acetylmuramyl-tetrapeptide  (cytosol)
   Genes: ECW_m1215

25. Anhydrous-N-Acetylmuramyl-tetrapeptide amidase (AM4PA)
   1,6-anhydrous-N-Acetylmuramyl-tetrapeptide + H2O -> L-alanine-D-glutamate-meso-2,6-diaminoheptanedioate-D-alanine + 1,6-anhydrous-N-Acetylmuramate  (cytosol)
   Genes: ECW_m0107

26. Anhydrous-N-Acetylmuramyl-tetrapeptide L,D-carboxypeptidase (AM4PCP)
   H2O + 1,6-anhydrous-N-Acetylmuramyl-tetrapeptide -> 1,6-anhydrous-N-Acetylmuramyl-tripeptide + D-Alanine  (cytosol)
   Genes: ECW_m1278

27. N-Acetyl-D-glucosamine(anhydrous)N-Acetylmuramyl-tetrapeptide amidase (periplasm) (AGM4PApp)
   H2O + N-Acetyl-D-glucosamine(anhydrous)N-Acetylmuramyl-tetrapeptide -> L-alanine-D-glutamate-meso-2,6-diaminoheptanedioate-D-alanine + N-Acetyl-D-glucosamine(anhydrous)N-Acetylmuramic acid  (periplasm)
   Genes: ECW_m2663 or ECW_m3059 or ECW_m4531

28. Tetrapeptide L,D-carboxypeptidase (periplasm) (4PCPpp)
   L-alanine-D-glutamate-meso-2,6-diaminoheptanedioate-D-alanine + H2O -> L-alanine-D-glutamate-meso-2,6-diaminoheptanedioate + D-Alanine  (periplasm)

29. Tetrapeptide (LalaDgluMdapDala) transport via ABC system (periplasm) (4PEPTabcpp)
   L-alanine-D-glutamate-meso-2,6-diaminoheptanedioate-D-alanine [periplasm] + H2O [cytosol] + ATP [cytosol] -> Phosphate [cytosol] + L-alanine-D-glutamate-meso-2,6-diaminoheptanedioate-D-alanine [cytosol] + H+ [cytosol] + ADP [cytosol]
   Genes: ECW_m1335 and ECW_m1336 and ECW_m1337 and ECW_m1338 and ECW_m1339

30. N-Acetyl-D-glucosamine(anhydrous)N-Acetylmuramyl-tetrapeptide L,D-carboxypeptidase (periplasmic) (AGM4PCPpp)
   H2O + N-Acetyl-D-glucosamine(anhydrous)N-Acetylmuramyl-tetrapeptide -> N-Acetyl-D-glucosamine(anhydrous)N-Acetylmuramyl-tripeptide + D-Alanine  (periplasm)

31. Murein D,D-endopeptidase (murein5px4p) (periplasm) (MDDEP3pp)
   two disacharide linked murein units, pentapeptide crosslinked tetrapeptide (A2pm->D-ala) (middle of chain) + H2O -> two linked disacharide pentapeptide and tetrapeptide murein units (uncrosslinked, middle of chain)  (periplasm)
   Genes: ECW_m3454 or ECW_m2517 or ECW_m2336

32. Murein D,D-endopeptidase (murein4px4px4p) (periplasm) (MDDEP4pp)
   H2O + three disacharide linked murein units (tetrapeptide crosslinked tetrapeptide (A2pm->D-ala) & tetrapeptide corsslinked tetrapeptide (A2pm->D-ala)) (middle of chain) -> three disacharide linked murein units (tetrapeptide crosslinked tetrapeptide (A2pm->D-ala), one uncrosslinked tetrapaptide) (middle of chain)  (periplasm)
   Genes: ECW_m3454 or ECW_m2517 or ECW_m2336

33. Murein lytic transglycosylase (murein4px4p4p) (periplasm) (MLTGY4pp)
   three disacharide linked murein units (tetrapeptide crosslinked tetrapeptide (A2pm->D-ala), one uncrosslinked tetrapaptide) (middle of chain) -> N-Acetyl-D-glucosamine(anhydrous)N-Acetylmuramyl-tetrapeptide + two disacharide linked murein units, tetrapeptide corsslinked tetrapeptide (A2pm->D-ala) (middle of chain)  (periplasm)
   Genes: ECW_m2900 or ECW_m1279 or ECW_m3221 or ECW_m2786 or ECW_m4754 or ECW_m3024

34. Murein D,D-endopeptidase (murein4px4p) (periplasm) (MDDEP1pp)
   H2O + two disacharide linked murein units, tetrapeptide corsslinked tetrapeptide (A2pm->D-ala) (middle of chain) -> two linked disacharide tetrapeptide murein units (uncrosslinked, middle of chain)  (periplasm)
   Genes: ECW_m3454 or ECW_m2517 or ECW_m2336

35. Murein lytic transglycosylase (murein4p4p) (periplasm) (MLTGY1pp)
   two linked disacharide tetrapeptide murein units (uncrosslinked, middle of chain) -> 2 N-Acetyl-D-glucosamine(anhydrous)N-Acetylmuramyl-tetrapeptide  (periplasm)
   Genes: ECW_m2786 or ECW_m3221 or ECW_m4754 or ECW_m3024 or ECW_m2900 or ECW_m1279

36. Murein L,D-endopeptidase (murein3px3p) (periplasm) (MLDEP1pp)
   H2O + two disacharide linked murein units, tripeptide crosslinked tripeptide (A2pm->A2pm) (middle of chain) -> two linked disacharide tripeptide murein units (uncrosslinked, middle of chain)  (periplasm)

37. Murein lytic transglycosylase (murein3p3p) (periplasm) (MLTGY3pp)
   two linked disacharide tripeptide murein units (uncrosslinked, middle of chain) -> 2 N-Acetyl-D-glucosamine(anhydrous)N-Acetylmuramyl-tripeptide  (periplasm)
   Genes: ECW_m1279 or ECW_m3221 or ECW_m2786 or ECW_m4754 or ECW_m3024 or ECW_m2900

38. Murein L,D-endopeptidase (murein5px3p) (periplasm) (MLDEP2pp)
   two disacharide linked murein units, pentapeptide corsslinked tripeptide (A2pm->A2pm) (middle of chain) + H2O -> two linked disacharide pentapeptide and tripeptide murein units (uncrosslinked, middle of chain)  (periplasm)

Genes: ECW_m0505, ECW_m1427, ECW_m1336, ECW_m1337, ECW_m1338, ECW_m1339, ECW_m1278, ECW_m1335, ECW_m1227, ECW_m0107, ECW_m2663, ECW_m3059, ECW_m4531, ECW_m1215, ECW_m1616, ECW_m1421, ECW_m1808, ECW_m1422, ECW_m0351, ECW_m3454, ECW_m2517, ECW_m2336, ECW_m2786, ECW_m3221, ECW_m4754, ECW_m3024, ECW_m2900, ECW_m1279, ECW_m4594